One subsystem of 28037.232 (emmamglass/PATHGENN), a genome-scale metabolic model of Streptococcus mitis: 17 reactions and 24 genes.
The model file names no subsystems; reactions are grouped by the subsystem or pathway that their identifiers have in BiGG, VMH, KEGG or MetaCyc, so a group may be only a fragment of its pathway.
The model names genes by KEGG entries, such as snm:SP70585_1716. These are probably homologs, not this organism's own genes.

reaction | equation | compartment | EC | gene rule | PMID
N-Acetylneuraminate pyruvate-lyase (N-acetyl-D-mannosamine-forming) | 5-acetamido-3,5-dideoxy-D-glycero-beta-D-galacto-non-2-ulopyranosonate <=> Pyruvate + N-Acetyl-D-mannosamine | cytosol | 4.1.3.3 | snm:SP70585_1716 | -
Udp-4-Deoxy-4-Formamido-L-Arabinose:Undecaprenyl-Phosphate 4-Deoxy-4-Formamido-L-Arabinosyltransferase | Undecaprenylphosphate + UDP-L-Ara4FN + H+ <=> Undecaprenyl phosphate alpha-L-Ara4FN + UDP | cytosol | 2.4.2.-, 2.7.8.30 | shi:Shel_14340 | -
N-Acetyl-D-glucosamine-6-phosphate amidohydrolase | N-Acetyl-D-glucosamine 6-phosphate + H2O <=> Acetate + D-Glucosamine phosphate | cytosol | 3.5.1.25 | sgw:D7D53_07890 | -
D-Glucosamine-6-Phosphate Aminohydrolase (Ketol Isomerizing) | H2O + D-Glucosamine phosphate <=> NH3 + 6-O-phosphonato-beta-D-fructofuranose | cytosol | 3.5.99.6 | strn:SNAG_0674 | -
Phosphoglucosamine Mutase | D-Glucosamine phosphate <=> D-Glucosamine1-phosphate | cytosol | 5.4.2.10 | sgw:D7D53_05920 | -
Glucosamine-1-Phosphate N-Acetyltransferase | D-Glucosamine1-phosphate + Acetyl-CoA => CoA + H+ + N-Acetyl-D-glucosamine1-phosphate | cytosol | 2.3.1.157 | sgw:D7D53_03005 | -
Udp-N-Acetylglucosamine Diphosphorylase | N-Acetyl-D-glucosamine1-phosphate + UTP <=> PPi + UDP-N-acetylglucosamine | cytosol | 2.7.7.23 | sgw:D7D53_03005 | -
Phosphoenolpyruvate:Udp-N-Acetyl-D-Glucosamine 1-Carboxyvinyl-Transferase | UDP-N-acetylglucosamine + Phosphoenolpyruvate => UDP-N-acetylglucosamine enolpyruvate + Phosphate | cytosol | 2.5.1.7 | pak:HMPREF0675_4289 or sgw:D7D53_07560 or spn:SP_1081 or psim:KR76_13505 | -
UDP-N-acetylmuramate:NADP+ oxidoreductase | NADP + UDP-MurNAc <=> NADPH + H+ + UDP-N-acetylglucosamine enolpyruvate | cytosol | 1.1.1.158, 1.3.1.98 | smb:smi_0742 | -
UDP-N-acetylmuramate:NADP+ oxidoreductase | UDP-MurNAc + NAD <=> NADH + H+ + UDP-N-acetylglucosamine enolpyruvate | cytosol | 1.1.1.158, 1.3.1.98 | smb:smi_0742 | -
Udp-N-Acetylglucosamine Hydro-Lyase (Inverting; Udp-2-Acetamido-2,6-Dideoxy-Beta-L-Arabino-Hexos-4-Ulose-Forming) | UDP-N-acetylglucosamine => UDP-2-acetamido-2,6-dideoxy-beta-L-arabino-4-hexulose + H2O | cytosol | 4.2.1.115 | spn:SP_0358 or gah:GAH_01467 | -
UDP-N-acetyl-D-glucosamine 2-epimerase | UDP-N-acetylglucosamine <=> UDP-N-acetyl-D-mannosamine | cytosol | 5.1.3.14 | sfla:SPHFLASMR4Y_02426 | -
N-Acetyl-D-glucosamine 6-phosphate 2-epimerase | N-Acetyl-D-glucosamine 6-phosphate <=> N-Acetylmannosamine 6-phosphate | cytosol | 5.1.3.9 | smb:smi_0602 or len:LEP3755_23670 | -
chitobiose N-acetylglucosaminohydrolase | Chitobiose + H2O <=> 2 N-Acetyl-beta-D-glucosamine | cytosol | 3.2.1.52 | std:SPPN_10995 or sgw:D7D53_08765 or rmr:Rmar_0925 or std:SPPN_00830 or smb:smi_1537 or fbe:FF125_09250 | -
CDP-4-dehydro-3,6-dideoxy-D-glucose:NAD+ 3-oxydoreductase | CDP-4-dehydro-3,6-dideoxy-D-glucose + H2O + NAD <=> CDP-4-dehydro-6-deoxy-D-glucose + NADH + H+ | cytosol | 1.17.1.1 | lfe:LAF_1034 | -
CDP-4-dehydro-3,6-dideoxy-D-glucose:NADP+ 3-oxydoreductase | H2O + NADP + CDP-4-dehydro-3,6-dideoxy-D-glucose <=> NADPH + H+ + CDP-4-dehydro-6-deoxy-D-glucose | cytosol | 1.17.1.1 | lfe:LAF_1034 | -
rxn07474 | UDP-L-Ara4O + L-Glutamate <=> UDP-L-Ara4N + 2-Oxoglutarate | cytosol | 2.6.1.87, 2.6.1.92 | ded:DHBDCA_p2675 | -

Genes: pak:HMPREF0675_4289, sgw:D7D53_07560, spn:SP_1081, psim:KR76_13505, snm:SP70585_1716, shi:Shel_14340, sgw:D7D53_07890, sgw:D7D53_03005, spn:SP_0358, gah:GAH_01467, smb:smi_0602, len:LEP3755_23670, sfla:SPHFLASMR4Y_02426, std:SPPN_10995, sgw:D7D53_08765, rmr:Rmar_0925, std:SPPN_00830, smb:smi_1537, fbe:FF125_09250, strn:SNAG_0674, smb:smi_0742, sgw:D7D53_05920, lfe:LAF_1034, ded:DHBDCA_p2675

Subsystem: Amino sugar and nucleotide sugar metabolism